Biosynthesis of secondary metabolites - Saccharolobus islandicus M.16.27 (part 1 of 2)
KEGG pathway sim01110
Organism: Saccharolobus islandicus M.16.27 (Prokaryotes > Archaea > Thermoproteota > Saccharolobus)
Genes are placed on KEGG's reference pathway by orthology. The organism may not use every step.
Class: Pathway map

C5 isoprenoid biosynthesis, mevalonate pathway (module M00095, complete in this genome):
Step 1: Acetyl-CoA <=> Acetoacetyl-CoA. 2 Acetyl-CoA <=> CoA + Acetoacetyl-CoA (R00238, EC 2.3.1.16, 2.3.1.9). Catalysed by acetyl-CoA C-acetyltransferase: M1627_0173, M1627_0287, M1627_0683, M1627_0684, M1627_0820, M1627_1702, M1627_2511, M1627_2672, M1627_2741.
Step 2: Acetoacetyl-CoA + Acetyl-CoA <=> (S)-3-Hydroxy-3-methylglutaryl-CoA. (S)-3-Hydroxy-3-methylglutaryl-CoA + CoA <=> Acetyl-CoA + H2O + Acetoacetyl-CoA (R01978, EC 2.3.3.10). Catalysed by hydroxymethylglutaryl-CoA synthase: M1627_1703.
Step 3: (S)-3-Hydroxy-3-methylglutaryl-CoA <=> (R)-Mevalonate. (R)-Mevalonate + CoA + 2 NADP+ <=> (S)-3-Hydroxy-3-methylglutaryl-CoA + 2 NADPH + 2 H+ (R02082, EC 1.1.1.34). Catalysed by hydroxymethylglutaryl-CoA reductase (NADPH): M1627_1700.
Step 4: (R)-Mevalonate <=> (R)-5-Phosphomevalonate. ATP + (R)-Mevalonate <=> ADP + (R)-5-Phosphomevalonate (R02245, EC 2.7.1.36). Catalysed by mevalonate kinase: M1627_1840.
Step 5: (R)-5-Phosphomevalonate <=> (R)-5-Diphosphomevalonate. ATP + (R)-5-Phosphomevalonate <=> ADP + (R)-5-Diphosphomevalonate (R03245, EC 2.7.4.2). Catalysed by phosphomevalonate kinase: M1627_2441.
Step 6: (R)-5-Diphosphomevalonate <=> Isopentenyl diphosphate. ATP + (R)-5-Diphosphomevalonate <=> ADP + Orthophosphate + Isopentenyl diphosphate + CO2 (R01121, EC 4.1.1.33). Catalysed by diphosphomevalonate decarboxylase: M1627_2440.
Step 7: Isopentenyl diphosphate <=> Dimethylallyl diphosphate (R01123, EC 5.3.3.2). Catalysed by isopentenyl-diphosphate Delta-isomerase: M1627_2137.

Tryptophan biosynthesis, chorismate => tryptophan (module M00023, complete in this genome):
Step 1: Chorismate <=> Anthranilate. Chorismate + Ammonia <=> Anthranilate + Pyruvate + H2O (R00985, EC 4.1.3.27). Catalysed by anthranilate synthase component I: M1627_1378; anthranilate synthase component II: M1627_1377. Alternatively: Chorismate + L-Glutamine <=> Anthranilate + Pyruvate + L-Glutamate (R00986, EC 4.1.3.27). Catalysed by anthranilate synthase component I: M1627_1378; anthranilate synthase component II: M1627_1377.
Step 2: Anthranilate <=> N-(5-Phospho-D-ribosyl)anthranilate. N-(5-Phospho-D-ribosyl)anthranilate + Diphosphate <=> Anthranilate + 5-Phospho-alpha-D-ribose 1-diphosphate (R01073, EC 2.4.2.18). Catalysed by anthranilate phosphoribosyltransferase: M1627_1380.
Step 3: N-(5-Phospho-D-ribosyl)anthranilate <=> 1-(2-Carboxyphenylamino)-1-deoxy-D-ribulose 5-phosphate (R03509, EC 5.3.1.24). Catalysed by phosphoribosylanthranilate isomerase: M1627_1379.
Step 4: 1-(2-Carboxyphenylamino)-1-deoxy-D-ribulose 5-phosphate <=> Indoleglycerol phosphate. 1-(2-Carboxyphenylamino)-1-deoxy-D-ribulose 5-phosphate <=> Indoleglycerol phosphate + CO2 + H2O (R03508, EC 4.1.1.48). Catalysed by indole-3-glycerol phosphate synthase: M1627_1376.
Step 5: Indoleglycerol phosphate <=> L-Tryptophan. L-Serine + Indoleglycerol phosphate <=> L-Tryptophan + D-Glyceraldehyde 3-phosphate + H2O (R02722, EC 4.2.1.20). Catalysed by tryptophan synthase alpha chain: M1627_1381; tryptophan synthase beta chain: M1627_1151, M1627_1382.

Glyoxylate cycle (module M00012, complete in this genome):
Step 1: Acetyl-CoA + Oxaloacetate <=> Citrate. Citrate + CoA <=> Acetyl-CoA + H2O + Oxaloacetate (R00351, EC 2.3.3.1). Catalysed by citrate synthase: M1627_2775.
Step 2: Citrate <=> cis-Aconitate. Citrate <=> cis-Aconitate + H2O (R01325, EC 4.2.1.3). Catalysed by aconitate hydratase: M1627_0897, M1627_1195.
Step 3: cis-Aconitate <=> Isocitrate. Isocitrate <=> cis-Aconitate + H2O (R01900, EC 4.2.1.3). Catalysed by aconitate hydratase: M1627_0897, M1627_1195.
Step 4: Isocitrate <=> Glyoxylate. Isocitrate <=> Succinate + Glyoxylate (R00479, EC 4.1.3.1). Catalysed by isocitrate/methylisocitrate lyase: M1627_0663.
Step 5: Acetyl-CoA + Glyoxylate <=> (S)-Malate. (S)-Malate + CoA <=> Acetyl-CoA + H2O + Glyoxylate (R00472, EC 2.3.3.9). Catalysed by malate synthase: M1627_0664.
Step 6: (S)-Malate <=> Oxaloacetate. (S)-Malate + NAD+ <=> Oxaloacetate + NADH + H+ (R00342, EC 1.1.1.37). Catalysed by malate dehydrogenase: M1627_2779.

Threonine biosynthesis, aspartate => homoserine => threonine (module M00018, complete in this genome):
Step 1: L-Aspartate <=> 4-Phospho-L-aspartate. ATP + L-Aspartate <=> ADP + 4-Phospho-L-aspartate (R00480, EC 2.7.2.4). Catalysed by aspartate kinase: M1627_1391.
Step 2: 4-Phospho-L-aspartate <=> L-Aspartate 4-semialdehyde. L-Aspartate 4-semialdehyde + Orthophosphate + NADP+ <=> 4-Phospho-L-aspartate + NADPH + H+ (R02291, EC 1.2.1.11). Catalysed by aspartate-semialdehyde dehydrogenase: M1627_1392.
Step 3: L-Aspartate 4-semialdehyde <=> L-Homoserine. L-Homoserine + NAD+ <=> L-Aspartate 4-semialdehyde + NADH + H+ (R01773, EC 1.1.1.3). Catalysed by homoserine dehydrogenase: M1627_1594. Alternatively: L-Homoserine + NADP+ <=> L-Aspartate 4-semialdehyde + NADPH + H+ (R01775, EC 1.1.1.3). Catalysed by homoserine dehydrogenase: M1627_1594.
Step 4: L-Homoserine <=> O-Phospho-L-homoserine. ATP + L-Homoserine <=> ADP + O-Phospho-L-homoserine (R01771, EC 2.7.1.39). Catalysed by homoserine kinase: M1627_0164.
Step 5: O-Phospho-L-homoserine <=> L-Threonine. O-Phospho-L-homoserine + H2O <=> L-Threonine + Orthophosphate (R01466, EC 4.2.3.1). Catalysed by threonine synthase: M1627_1390, M1627_1729.

Lycopene biosynthesis, geranylgeranyl-PP => lycopene (module M00097, complete in this genome):
Step 1: Geranylgeranyl diphosphate <=> Prephytoene diphosphate. 2 Geranylgeranyl diphosphate <=> Diphosphate + Prephytoene diphosphate (R02065, EC 2.5.1.32). Catalysed by 15-cis-phytoene synthase: M1627_0422.
Step 2: Prephytoene diphosphate <=> 15-cis-Phytoene. Prephytoene diphosphate <=> Diphosphate + 15-cis-Phytoene (R04218, EC 2.5.1.32). Catalysed by 15-cis-phytoene synthase: M1627_0422.
Step 3: 15-cis-Phytoene <=> 15,9'-dicis-Phytofluene. Reaction R09653. No gene is listed for this step.
Step 4: 15,9'-dicis-Phytofluene <=> 9,15,9'-tricis-zeta-Carotene. Reaction R09654. No gene is listed for this step.
Step 5: 9,15,9'-tricis-zeta-Carotene <=> 9,9'-dicis-zeta-Carotene. Reaction R09655. No gene is listed for this step.
Step 6: 9,9'-dicis-zeta-Carotene <=> 7,9,9'-tricis-Neurosporene. Reaction R09656. No gene is listed for this step.
Step 7: 7,9,9'-tricis-Neurosporene <=> 7,9,7',9'-tetracis-Lycopene. Reaction R09658. No gene is listed for this step.
Step 8: 7,9,7',9'-tetracis-Lycopene <=> Lycopene. Reaction R07512. No gene is listed for this step.
Step 9: From the product of step 2: 15-cis-Phytoene <=> all-trans-Phytofluene. 15-cis-Phytoene + Acceptor <=> all-trans-Phytofluene + Reduced acceptor (R09692, EC 1.3.99.28, 1.3.99.29, 1.3.99.31). Catalysed by phytoene desaturase: M1627_0424.
Step 10: all-trans-Phytofluene <=> all-trans-zeta-Carotene. all-trans-Phytofluene + Acceptor <=> all-trans-zeta-Carotene + Reduced acceptor (R04787, EC 1.3.99.28, 1.3.99.29, 1.3.99.31). Catalysed by phytoene desaturase: M1627_0424.
Step 11: all-trans-zeta-Carotene <=> all-trans-Neurosporene. all-trans-zeta-Carotene + Reduced acceptor + Oxygen <=> all-trans-Neurosporene + 2 H2O + Acceptor (R04798, EC 1.3.99.26, 1.3.99.28, 1.3.99.31). Catalysed by phytoene desaturase: M1627_0424.
Step 12: all-trans-Neurosporene <=> Lycopene. all-trans-Neurosporene + Reduced acceptor + Oxygen <=> Lycopene + Acceptor + 2 H2O (R04800, EC 1.3.99.26, 1.3.99.31). Catalysed by phytoene desaturase: M1627_0424.

Leucine biosynthesis, 2-oxoisovalerate => 2-oxoisocaproate (module M00432, complete in this genome):
Step 1: 3-Methyl-2-oxobutanoic acid + Acetyl-CoA <=> alpha-Isopropylmalate. alpha-Isopropylmalate + CoA <=> Acetyl-CoA + 3-Methyl-2-oxobutanoic acid + H2O (R01213, EC 2.3.3.13). Catalysed by 2-isopropylmalate synthase: M1627_0200, M1627_1295, M1627_2077.
Step 2: alpha-Isopropylmalate <=> (2R,3S)-3-Isopropylmalate. alpha-Isopropylmalate <=> 2-Isopropylmaleate + H2O (R03968, EC 4.2.1.33). Catalysed by 3-isopropylmalate/(R)-2-methylmalate dehydratase large subunit: M1627_0259; 3-isopropylmalate/(R)-2-methylmalate dehydratase small subunit: M1627_0258. Then: (2R,3S)-3-Isopropylmalate <=> 2-Isopropylmaleate + H2O (R04001, EC 4.2.1.33). Catalysed by 3-isopropylmalate/(R)-2-methylmalate dehydratase large subunit: M1627_0259; 3-isopropylmalate/(R)-2-methylmalate dehydratase small subunit: M1627_0258.
Step 3: (2R,3S)-3-Isopropylmalate => 4-Methyl-2-oxopentanoate. (2R,3S)-3-Isopropylmalate + NAD+ <=> (2S)-2-Isopropyl-3-oxosuccinate + NADH + H+ (R04426, EC 1.1.1.85). Catalysed by 3-isopropylmalate dehydrogenase: M1627_1467. Then: 4-Methyl-2-oxopentanoate + CO2 <=> (2S)-2-Isopropyl-3-oxosuccinate (R01652). Non-enzymatic.

dTDP-L-Rha biosynthesis, Glc-1P => dTDP-L-Rha (module M00793, complete in this genome):
Step 1: D-Glucose 1-phosphate <=> dTDP-glucose. dTTP + D-Glucose 1-phosphate <=> Diphosphate + dTDP-glucose (R02328, EC 2.7.7.24). Catalysed by glucose-1-phosphate thymidylyltransferase: M1627_0617, M1627_1031, M1627_1842; UDP-N-acetylglucosamine diphosphorylase / glucose-1-phosphate thymidylyltransferase / UDP-N-acetylgalactosamine diphosphorylase / glucosamine-1-phosphate N-acetyltransferase / galactosamine-1-phosphate N-acetyltransferase: M1627_1447.
Step 2: dTDP-glucose <=> dTDP-4-oxo-6-deoxy-D-glucose. dTDP-glucose <=> dTDP-4-oxo-6-deoxy-D-glucose + H2O (R06513, EC 4.2.1.46). Catalysed by dTDP-glucose 4,6-dehydratase: M1627_0616, M1627_1030.
Step 3: dTDP-4-oxo-6-deoxy-D-glucose <=> dTDP-4-dehydro-beta-L-rhamnose (R06514, EC 5.1.3.13). Catalysed by dTDP-4-dehydrorhamnose 3,5-epimerase: M1627_1002.
Step 4: dTDP-4-dehydro-beta-L-rhamnose <=> dTDP-L-rhamnose. dTDP-L-rhamnose + NADP+ <=> dTDP-4-dehydro-beta-L-rhamnose + NADPH + H+ (R02777, EC 1.1.1.133). Catalysed by dTDP-4-dehydrorhamnose reductase: M1627_0618, M1627_1032, M1627_2829.

C10-C20 isoprenoid biosynthesis, bacteria (module M00364, complete in this genome):
Step 1: Dimethylallyl diphosphate + Isopentenyl diphosphate <=> Geranyl diphosphate. Dimethylallyl diphosphate + Isopentenyl diphosphate <=> Diphosphate + Geranyl diphosphate (R01658, EC 2.5.1.1). Catalysed by geranylgeranyl diphosphate synthase, type I: M1627_2138.
Step 2: Geranyl diphosphate + Isopentenyl diphosphate <=> trans,trans-Farnesyl diphosphate. Geranyl diphosphate + Isopentenyl diphosphate <=> Diphosphate + trans,trans-Farnesyl diphosphate (R02003, EC 2.5.1.10). Catalysed by geranylgeranyl diphosphate synthase, type I: M1627_2138.
Step 3: trans,trans-Farnesyl diphosphate + Isopentenyl diphosphate <=> Geranylgeranyl diphosphate. trans,trans-Farnesyl diphosphate + Isopentenyl diphosphate <=> Diphosphate + Geranylgeranyl diphosphate (R02061, EC 2.5.1.29). Catalysed by geranylgeranyl diphosphate synthase, type I: M1627_2138.

Valine/isoleucine biosynthesis, pyruvate => valine / 2-oxobutanoate => isoleucine (module M00019, partly present):
Step 1: Pyruvate <=> (S)-2-Acetolactate. (S)-2-Acetolactate + CO2 <=> 2 Pyruvate (R00226, EC 2.2.1.6). Catalysed by acetolactate synthase I/II/III large subunit: M1627_1669, M1627_2230.
Step 2: (S)-2-Acetolactate <=> 3-Hydroxy-3-methyl-2-oxobutanoic acid (R05071, EC 1.1.1.86). Catalysed by ketol-acid reductoisomerase: M1627_1009, M1627_1671.
Step 3: 3-Hydroxy-3-methyl-2-oxobutanoic acid <=> (R)-2,3-Dihydroxy-3-methylbutanoate. (R)-2,3-Dihydroxy-3-methylbutanoate + NADP+ <=> 3-Hydroxy-3-methyl-2-oxobutanoic acid + NADPH + H+ (R04440, EC 1.1.1.86). Catalysed by ketol-acid reductoisomerase: M1627_1009, M1627_1671.
* Alternative to steps 2-3: (S)-2-Acetolactate => (R)-2,3-Dihydroxy-3-methylbutanoate. (R)-2,3-Dihydroxy-3-methylbutanoate + NADP+ <=> (S)-2-Acetolactate + NADPH + H+ (R04439, EC 1.1.1.86). Catalysed by ketol-acid reductoisomerase: M1627_1009, M1627_1671.
Step 4: (R)-2,3-Dihydroxy-3-methylbutanoate <=> 3-Methyl-2-oxobutanoic acid. (R)-2,3-Dihydroxy-3-methylbutanoate <=> 3-Methyl-2-oxobutanoic acid + H2O (R04441, EC 4.2.1.9). Catalysed by dihydroxy-acid dehydratase: M1627_2336.
Step 5: 3-Methyl-2-oxobutanoic acid <=> L-Valine. Reaction R01214. No gene is listed for this step.
Step 6: New starting compound: 2-Oxobutanoate <=> (S)-2-Aceto-2-hydroxybutanoate. Pyruvate + 2-Oxobutanoate <=> (S)-2-Aceto-2-hydroxybutanoate + CO2 (R08648, EC 2.2.1.6). Catalysed by acetolactate synthase I/II/III large subunit: M1627_1669, M1627_2230.
Step 7: (S)-2-Aceto-2-hydroxybutanoate <=> (R)-3-Hydroxy-3-methyl-2-oxopentanoate (R05069, EC 1.1.1.86). Catalysed by ketol-acid reductoisomerase: M1627_1009, M1627_1671.
Step 8: (R)-3-Hydroxy-3-methyl-2-oxopentanoate <=> (R)-2,3-Dihydroxy-3-methylpentanoate. (R)-2,3-Dihydroxy-3-methylpentanoate + NADP+ <=> (R)-3-Hydroxy-3-methyl-2-oxopentanoate + NADPH + H+ (R05068, EC 1.1.1.86). Catalysed by ketol-acid reductoisomerase: M1627_1009, M1627_1671.
Step 9: (R)-2,3-Dihydroxy-3-methylpentanoate <=> (S)-3-Methyl-2-oxopentanoic acid. (R)-2,3-Dihydroxy-3-methylpentanoate <=> (S)-3-Methyl-2-oxopentanoic acid + H2O (R05070, EC 4.2.1.9). Catalysed by dihydroxy-acid dehydratase: M1627_2336.
Step 10: (S)-3-Methyl-2-oxopentanoic acid <=> L-Isoleucine. Reaction R02199. No gene is listed for this step.

Histidine biosynthesis, PRPP => histidine (module M00026, partly present):
Step 1: 5-Phospho-alpha-D-ribose 1-diphosphate <=> 1-(5-Phospho-D-ribosyl)-ATP. 1-(5-Phospho-D-ribosyl)-ATP + Diphosphate <=> ATP + 5-Phospho-alpha-D-ribose 1-diphosphate (R01071, EC 2.4.2.17). Catalysed by ATP phosphoribosyltransferase: M1627_1654.
Step 2: 1-(5-Phospho-D-ribosyl)-ATP <=> Phosphoribosyl-AMP. 1-(5-Phospho-D-ribosyl)-ATP + H2O <=> Phosphoribosyl-AMP + Diphosphate (R04035, EC 3.6.1.31). Catalysed by phosphoribosyl-ATP pyrophosphohydrolase: M1627_1649.
Step 3: Phosphoribosyl-AMP <=> 5-(5-Phospho-D-ribosylaminoformimino)-1-(5-phosphoribosyl)-imidazole-4-carboxamide. Phosphoribosyl-AMP + H2O <=> 5-(5-Phospho-D-ribosylaminoformimino)-1-(5-phosphoribosyl)-imidazole-4-carboxamide (R04037, EC 3.5.4.19). Catalysed by phosphoribosyl-AMP cyclohydrolase: M1627_1647.
Step 4: 5-(5-Phospho-D-ribosylaminoformimino)-1-(5-phosphoribosyl)-imidazole-4-carboxamide <=> N-(5'-Phospho-D-1'-ribulosylformimino)-5-amino-1-(5''-phospho-D-ribosyl)-4-imidazolecarboxamide (R04640, EC 5.3.1.16). Catalysed by phosphoribosylformimino-5-aminoimidazole carboxamide ribotide isomerase: M1627_1653.
Step 5: N-(5'-Phospho-D-1'-ribulosylformimino)-5-amino-1-(5''-phospho-D-ribosyl)-4-imidazolecarboxamide <=> D-erythro-1-(Imidazol-4-yl)glycerol 3-phosphate. N-(5'-Phospho-D-1'-ribulosylformimino)-5-amino-1-(5''-phospho-D-ribosyl)-4-imidazolecarboxamide + L-Glutamine <=> D-erythro-1-(Imidazol-4-yl)glycerol 3-phosphate + 1-(5'-Phosphoribosyl)-5-amino-4-imidazolecarboxamide + L-Glutamate (R04558, EC 4.3.2.10). Catalysed by imidazole glycerol-phosphate synthase subunit HisF: M1627_1651; imidazole glycerol-phosphate synthase subunit HisH: M1627_1648.
Step 6: D-erythro-1-(Imidazol-4-yl)glycerol 3-phosphate <=> 3-(Imidazol-4-yl)-2-oxopropyl phosphate. Reaction R03457. No gene is listed for this step.
Step 7: 3-(Imidazol-4-yl)-2-oxopropyl phosphate <=> L-Histidinol phosphate. L-Histidinol phosphate + 2-Oxoglutarate <=> 3-(Imidazol-4-yl)-2-oxopropyl phosphate + L-Glutamate (R03243, EC 2.6.1.9). Catalysed by histidinol-phosphate aminotransferase: M1627_1772.
Step 8: L-Histidinol phosphate <=> L-Histidinol. Reaction R03013. No gene is listed for this step.
Step 9: L-Histidinol <=> L-Histidinal. L-Histidinol + NAD+ <=> L-Histidinal + NADH + H+ (R03012, EC 1.1.1.23). Catalysed by histidinol dehydrogenase: M1627_1650.
Step 10: L-Histidinal <=> L-Histidine. L-Histidinal + H2O + NAD+ <=> L-Histidine + NADH + H+ (R01163, EC 1.1.1.23). Catalysed by histidinol dehydrogenase: M1627_1650.

C5 isoprenoid biosynthesis, mevalonate pathway, archaea (module M00849, partly present):
Step 1: Acetyl-CoA <=> Acetoacetyl-CoA. Reaction R00238 (M1627_0173, M1627_0287, M1627_0683, M1627_0684, M1627_0820, M1627_1702, M1627_2511, M1627_2672, M1627_2741), as in step 1 of module M00095.
Step 2: Acetoacetyl-CoA + Acetyl-CoA <=> (S)-3-Hydroxy-3-methylglutaryl-CoA. Reaction R01978 (M1627_1703), as in step 2 of module M00095.
Step 3: (S)-3-Hydroxy-3-methylglutaryl-CoA <=> (R)-Mevalonate. Reaction R02082 (M1627_1700), as in step 3 of module M00095.
Step 4: (R)-Mevalonate <=> (R)-5-Phosphomevalonate. Reaction R02245 (M1627_1840), as in step 4 of module M00095.
Step 5: (R)-5-Phosphomevalonate <=> trans-Anhydromevalonate 5-phosphate. Reaction R12894. No gene is listed for this step.
Step 6: trans-Anhydromevalonate 5-phosphate <=> Isopentenyl phosphate. trans-Anhydromevalonate 5-phosphate <=> Isopentenyl phosphate + CO2 (R12895, EC 4.1.1.126). Catalysed by flavin prenyltransferase: M1627_1784.
Step 7: From the product of step 3: (R)-Mevalonate <=> (R)-Mevalonate 3-phosphate. Reaction R10779. No gene is listed for this step.
Step 8: (R)-Mevalonate 3-phosphate <=> (R)-Mevalonate 3,5-bisphosphate. Reaction R10780. No gene is listed for this step.
Step 9: (R)-Mevalonate 3,5-bisphosphate <=> Isopentenyl phosphate. Reaction R10781. No gene is listed for this step.
Step 10: Isopentenyl phosphate <=> Isopentenyl diphosphate. ATP + Isopentenyl phosphate <=> ADP + Isopentenyl diphosphate (R10093, EC 2.7.4.26). Catalysed by isopentenyl phosphate kinase: M1627_2136.
Step 11: Isopentenyl diphosphate <=> Dimethylallyl diphosphate. Reaction R01123 (M1627_2137), as in step 7 of module M00095.

Siroheme biosynthesis, glutamyl-tRNA => siroheme (module M00846, partly present):
Step 1: L-Glutamyl-tRNA(Glu) <=> (S)-4-Amino-5-oxopentanoate. L-Glutamyl-tRNA(Glu) + NADPH + H+ <=> (S)-4-Amino-5-oxopentanoate + tRNA(Glu) + NADP+ (R04109, EC 1.2.1.70). Catalysed by glutamyl-tRNA reductase: M1627_2033.
Step 2: (S)-4-Amino-5-oxopentanoate <=> 5-Aminolevulinate. 5-Aminolevulinate <=> (S)-4-Amino-5-oxopentanoate (R02272, EC 5.4.3.8). Catalysed by glutamate-1-semialdehyde 2,1-aminomutase: M1627_2031.
Step 3: 5-Aminolevulinate <=> Porphobilinogen. 2 5-Aminolevulinate <=> Porphobilinogen + 2 H2O (R00036, EC 4.2.1.24). Catalysed by porphobilinogen synthase: M1627_2032.
Step 4: Porphobilinogen <=> Hydroxymethylbilane. 4 Porphobilinogen + H2O <=> Hydroxymethylbilane + 4 Ammonia (R00084, EC 2.5.1.61). Catalysed by hydroxymethylbilane synthase: M1627_2030.
Step 5: Hydroxymethylbilane <=> Uroporphyrinogen III. Hydroxymethylbilane <=> Uroporphyrinogen III + H2O (R03165, EC 4.2.1.75). Catalysed by uroporphyrinogen-III synthase: M1627_2029.
Step 6: Uroporphyrinogen III <=> Precorrin 2. 2 S-Adenosyl-L-methionine + Uroporphyrinogen III <=> 2 S-Adenosyl-L-homocysteine + Precorrin 2 (R03194, EC 2.1.1.107). Catalysed by uroporphyrin-III C-methyltransferase: M1627_0226, M1627_2496.
Step 7: Precorrin 2 <=> Sirohydrochlorin. Precorrin 2 + NAD+ <=> Sirohydrochlorin + NADH + H+ (R03947, EC 1.3.1.76). Catalysed by precorrin-2 dehydrogenase: M1627_2034.
Step 8: Sirohydrochlorin <=> Siroheme. Reaction R02864. No gene is listed for this step.

Shikimate pathway, phosphoenolpyruvate + erythrose-4P => chorismate (module M00022, partly present):
Step 1: Phosphoenolpyruvate + D-Erythrose 4-phosphate <=> 2-Dehydro-3-deoxy-D-arabino-heptonate 7-phosphate. Phosphoenolpyruvate + D-Erythrose 4-phosphate + H2O <=> 2-Dehydro-3-deoxy-D-arabino-heptonate 7-phosphate + Orthophosphate (R01826, EC 2.5.1.54). Catalysed by 3-deoxy-7-phosphoheptulonate synthase: M1627_1916.
Step 2: 2-Dehydro-3-deoxy-D-arabino-heptonate 7-phosphate <=> 3-Dehydroquinate. 2-Dehydro-3-deoxy-D-arabino-heptonate 7-phosphate <=> 3-Dehydroquinate + Orthophosphate (R03083, EC 4.2.3.4). Catalysed by 3-dehydroquinate synthase: M1627_1915.
Step 3: 3-Dehydroquinate <=> 3-Dehydroshikimate. 3-Dehydroquinate <=> 3-Dehydroshikimate + H2O (R03084, EC 4.2.1.10). Catalysed by 3-dehydroquinate dehydratase I: M1627_1910.
Step 4: 3-Dehydroshikimate <=> Shikimate. Reaction R02413. No gene is listed for this step.
Step 5: Shikimate <=> Shikimate 3-phosphate. ATP + Shikimate <=> ADP + Shikimate 3-phosphate (R02412, EC 2.7.1.71). Catalysed by shikimate kinase: M1627_1912.
Step 6: Shikimate 3-phosphate <=> 5-O-(1-Carboxyvinyl)-3-phosphoshikimate. Phosphoenolpyruvate + Shikimate 3-phosphate <=> Orthophosphate + 5-O-(1-Carboxyvinyl)-3-phosphoshikimate (R03460, EC 2.5.1.19). Catalysed by 3-phosphoshikimate 1-carboxyvinyltransferase: M1627_1911.
Step 7: 5-O-(1-Carboxyvinyl)-3-phosphoshikimate <=> Chorismate. 5-O-(1-Carboxyvinyl)-3-phosphoshikimate <=> Chorismate + Orthophosphate (R01714, EC 4.2.3.5). Catalysed by chorismate synthase: M1627_1913.

Ornithine-ammonia cycle (module M00978, partly present):
Step 1: Ammonia <=> L-Glutamine. ATP + L-Glutamate + Ammonia <=> ADP + Orthophosphate + L-Glutamine (R00253, EC 6.3.1.2). Catalysed by glutamine synthetase: M1627_0232, M1627_1855, M1627_2802.
Step 2: L-Glutamine <=> Carbamoyl phosphate. 2 ATP + L-Glutamine + HCO3- + H2O <=> 2 ADP + Orthophosphate + L-Glutamate + Carbamoyl phosphate (R00575, EC 6.3.5.5). Catalysed by carbamoyl-phosphate synthase large subunit: M1627_1608; carbamoyl-phosphate synthase small subunit: M1627_1609.
Step 3: Carbamoyl phosphate <=> L-Citrulline. Carbamoyl phosphate + L-Ornithine <=> Orthophosphate + L-Citrulline (R01398, EC 2.1.3.3). Catalysed by ornithine carbamoyltransferase: M1627_1395.
Step 4: L-Citrulline <=> N-(L-Arginino)succinate. ATP + L-Citrulline + L-Aspartate <=> AMP + Diphosphate + N-(L-Arginino)succinate (R01954, EC 6.3.4.5). Catalysed by argininosuccinate synthase: M1627_1611.
Step 5: N-(L-Arginino)succinate <=> L-Arginine. N-(L-Arginino)succinate <=> Fumarate + L-Arginine (R01086, EC 4.3.2.1). Catalysed by argininosuccinate lyase: M1627_1610.
Step 6: L-Arginine <=> CO2 + Ammonia. Reaction R13308. No gene is listed for this step.

Trehalose biosynthesis, D-glucose-1P => trehalose (module M00565, partly present):
Step 1: D-Glucose 1-phosphate <=> ADP-glucose. Reaction R00948. No gene is listed for this step.
Step 2: ADP-glucose <=> Amylose. ADP-glucose + Amylose <=> ADP + Amylose (R02421, EC 2.4.1.21). Catalysed by starch synthase: M1627_1287.
Step 3: Amylose <=> Starch. Reaction R02110. No gene is listed for this step.
Step 4: Starch <=> Maltodextrin. Starch + n H2O <=> (n+1) Maltodextrin (R11261, EC 3.2.1.68). Catalysed by isoamylase: M1627_0491.
Step 5: Maltodextrin <=> 1-alpha-D-[(1->4)-alpha-D-Glucosyl](n-1)-alpha-D-glucopyranoside (R01824, EC 5.4.99.15). Catalysed by (1->4)-alpha-D-glucan 1-alpha-D-glucosylmutase: M1627_0492.
Step 6: 1-alpha-D-[(1->4)-alpha-D-Glucosyl](n-1)-alpha-D-glucopyranoside <=> alpha,alpha-Trehalose. 1-alpha-D-[(1->4)-alpha-D-Glucosyl](n-1)-alpha-D-glucopyranoside + H2O <=> alpha,alpha-Trehalose + Maltodextrin (R11256, EC 3.2.1.141). Catalysed by maltooligosyltrehalose trehalohydrolase: M1627_0490.

Phenylalanine biosynthesis, chorismate => phenylpyruvate => phenylalanine (module M00024, partly present):
Step 1: Chorismate <=> Prephenate (R01715, EC 5.4.99.5). Catalysed by chorismate mutase / prephenate dehydrogenase: M1627_1917.
Step 2: Prephenate <=> Phenylpyruvate. Prephenate <=> Phenylpyruvate + H2O + CO2 (R01373, EC 4.2.1.51). Catalysed by prephenate dehydratase: M1627_1970.
Step 3: Phenylpyruvate <=> L-Phenylalanine. L-Phenylalanine + 2-Oxoglutarate <=> Phenylpyruvate + L-Glutamate (R00694, EC 2.6.1.1, 2.6.1.9). Catalysed by aspartate aminotransferase: M1627_1375; histidinol-phosphate aminotransferase: M1627_1772.

Heme biosynthesis, archaea, siroheme => heme (module M00847, partly present):
Step 1: Siroheme <=> 12,18-Didecarboxysiroheme. Reaction R12000. No gene is listed for this step.
Step 2: 12,18-Didecarboxysiroheme <=> Fe-coproporphyrin III (R12001). Catalysed by Fe-coproporphyrin III synthase: M1627_1110.
Step 3: Fe-coproporphyrin III <=> Heme. Fe-coproporphyrin III + 2 S-Adenosyl-L-methionine <=> Heme + 2 CO2 + 2 5'-Deoxyadenosine + 2 L-Methionine (R12002, EC 1.3.98.6). Catalysed by AdoMet-dependent heme synthase: M1627_1111.

Zeaxanthin biosynthesis, lycopene => beta-carotene => zeaxanthin (module M01045, partly present):
Step 1: Lycopene <=> gamma-Carotene. Reaction R05341. No gene is listed for this step.
Step 2: gamma-Carotene <=> beta-Carotene. Reaction R03824. No gene is listed for this step.
Step 3: beta-Carotene <=> beta-Cryptoxanthin. beta-Carotene + 2 Reduced ferredoxin + H+ + Oxygen <=> beta-Cryptoxanthin + 2 Oxidized ferredoxin + H2O (R07558, EC 1.14.15.24). Catalysed by beta-carotene 3-hydroxylase: M1627_0423.
Step 4: beta-Cryptoxanthin <=> Zeaxanthin. beta-Cryptoxanthin + 2 Reduced ferredoxin + H+ + Oxygen <=> Zeaxanthin + 2 Oxidized ferredoxin + H2O (R07559, EC 1.14.15.24). Catalysed by beta-carotene 3-hydroxylase: M1627_0423.

Further reactions:
* 7,9,12-Octaketide intermediate 3 <=> Octaketide bicyclic intermediate. 7,9,12-Octaketide intermediate 3 <=> Octaketide bicyclic intermediate + H2O (R09305, EC 4.-.-.-). Catalysed by cyclase: M1627_0309.
* 3-Oxo-OPC8-CoA <=> OPC6-CoA. OPC6-CoA + Acetyl-CoA <=> CoA + 3-Oxo-OPC8-CoA (R07891, EC 2.3.1.16). Catalysed by acetyl-CoA acyltransferase: M1627_0287.
* 3-Oxo-OPC6-CoA <=> OPC4-CoA. OPC4-CoA + Acetyl-CoA <=> CoA + 3-Oxo-OPC6-CoA (R07895, EC 2.3.1.16). Catalysed by acetyl-CoA acyltransferase: M1627_0287.
* 3-Oxo-OPC4-CoA <=> (+)-7-Isojasmonic acid CoA. (+)-7-Isojasmonic acid CoA + Acetyl-CoA <=> CoA + 3-Oxo-OPC4-CoA (R07899, EC 2.3.1.16). Catalysed by acetyl-CoA acyltransferase: M1627_0287.
* L-Glutamate <=> L-Glutamyl-tRNA(Glu). tRNA(Glu) + L-Glutamate + ATP <=> L-Glutamyl-tRNA(Glu) + Diphosphate + AMP (R05578, EC 6.1.1.17). Catalysed by glutamyl-tRNA synthetase: M1627_2109.
* 2-Phosphoglycolate <=> Glycolate. 2-Phosphoglycolate + H2O <=> Glycolate + Orthophosphate (R01334, EC 3.1.3.18). Catalysed by phosphoglycolate phosphatase: M1627_2108.
* Glycolate + Oxygen <=> Glyoxylate + Hydrogen peroxide (R00475, EC 1.1.3.15). Catalysed by glycolate dehydrogenase FAD-linked subunit: M1627_0388, M1627_2288.
* Glyoxylate + L-Glutamate <=> 2-Oxoglutarate + Glycine. Glycine + 2-Oxoglutarate <=> Glyoxylate + L-Glutamate (R00372, EC 2.6.1.-). Catalysed by 2-aminoadipate transaminase: M1627_2098.
* Glycine <=> L-Serine. 5,10-Methylenetetrahydrofolate + Glycine + H2O <=> Tetrahydrofolate + L-Serine (R00945, EC 2.1.2.1). Catalysed by glycine hydroxymethyltransferase: M1627_1699.
* Glycine <=> Ammonia. Glycine + Tetrahydrofolate + NAD+ <=> 5,10-Methylenetetrahydrofolate + Ammonia + CO2 + NADH + H+ (R01221, EC 1.4.1.27). Catalysed by glycine cleavage system P protein (glycine dehydrogenase) subunit 1: M1627_1353; glycine cleavage system P protein (glycine dehydrogenase) subunit 2: M1627_1354; dihydrolipoyl dehydrogenase: M1627_0854, M1627_1169, M1627_2798; glycine cleavage system T protein (aminomethyltransferase): M1627_1352; glycine cleavage system H protein: M1627_1186, M1627_1222, M1627_1351.
* D-Ribulose 5-phosphate <=> L-3,4-Dihydroxybutan-2-one 4-phosphate. D-Ribulose 5-phosphate <=> L-3,4-Dihydroxybutan-2-one 4-phosphate + Formate (R07281, EC 4.1.99.12). Catalysed by 3,4-dihydroxy 2-butanone 4-phosphate synthase: M1627_1817.
* 5-Amino-6-(1-D-ribitylamino)uracil + L-3,4-Dihydroxybutan-2-one 4-phosphate <=> 6,7-Dimethyl-8-(D-ribityl)lumazine. 5-Amino-6-(1-D-ribitylamino)uracil + L-3,4-Dihydroxybutan-2-one 4-phosphate <=> 6,7-Dimethyl-8-(D-ribityl)lumazine + 2 H2O + Orthophosphate (R04457, EC 2.5.1.78). Catalysed by 6,7-dimethyl-8-ribityllumazine synthase: M1627_1819.
* 6,7-Dimethyl-8-(D-ribityl)lumazine <=> Riboflavin. 2 6,7-Dimethyl-8-(D-ribityl)lumazine <=> Riboflavin + 5-Amino-6-(1-D-ribitylamino)uracil (R00066, EC 2.5.1.9). Catalysed by riboflavin synthase: M1627_1818.
* FMN <=> FAD. ATP + FMN <=> Diphosphate + FAD (R00161, EC 2.7.7.2). Catalysed by FAD synthetase: M1627_1322.
* Demethylmenaquinol <=> Menaquinol. Demethylmenaquinol + S-Adenosyl-L-methionine <=> Menaquinol + S-Adenosyl-L-homocysteine (R09736, EC 2.1.1.163). Catalysed by demethylmenaquinone methyltransferase / 2-methoxy-6-polyprenyl-1,4-benzoquinol methylase: M1627_0741.
* 4-Hydroxybenzoate + all-trans-Polyprenyl diphosphate <=> 4-Hydroxy-3-polyprenylbenzoate. all-trans-Polyprenyl diphosphate + 4-Hydroxybenzoate <=> 4-Hydroxy-3-polyprenylbenzoate + Diphosphate (R05000, EC 2.5.1.39). Catalysed by 4-hydroxybenzoate polyprenyltransferase: M1627_2078.
* 4-Hydroxy-3-polyprenylbenzoate <=> 2-Polyprenylphenol. 2-Polyprenylphenol + CO2 <=> 4-Hydroxy-3-polyprenylbenzoate (R04985, EC 4.1.1.98). Catalysed by 4-hydroxy-3-polyprenylbenzoate decarboxylase: M1627_1389; flavin prenyltransferase: M1627_1784.
* 2-Methoxy-6-all-trans-polyprenyl-1,4-benzoquinol <=> 5-Methoxy-2-methyl-3-(all-trans-polyprenyl)benzene-1,4-diol. S-Adenosyl-L-methionine + 2-Methoxy-6-all-trans-polyprenyl-1,4-benzoquinol <=> S-Adenosyl-L-homocysteine + 5-Methoxy-2-methyl-3-(all-trans-polyprenyl)benzene-1,4-diol (R09737, EC 2.1.1.201). Catalysed by demethylmenaquinone methyltransferase / 2-methoxy-6-polyprenyl-1,4-benzoquinol methylase: M1627_0741.
* D-Fructose 6-phosphate <=> D-Mannose 6-phosphate. D-Mannose 6-phosphate <=> D-Fructose 6-phosphate (R00772, EC 5.3.1.8). Catalysed by glucose/mannose-6-phosphate isomerase: M1627_0092.
* D-Mannose 6-phosphate <=> D-Mannose 1-phosphate (R01818, EC 5.4.2.8). Catalysed by phosphomannomutase / phosphoglucomutase: M1627_2005.
* D-Mannose 1-phosphate <=> GDP-mannose. GTP + D-Mannose 1-phosphate <=> Diphosphate + GDP-mannose (R00885, EC 2.7.7.13). Catalysed by mannose-1-phosphate guanylyltransferase: M1627_1902.
* Indoleglycerol phosphate <=> Indole. Indoleglycerol phosphate <=> Indole + D-Glyceraldehyde 3-phosphate (R02340, EC 4.2.1.20). Catalysed by tryptophan synthase alpha chain: M1627_1381; tryptophan synthase beta chain: M1627_1151, M1627_1382.
